SRR9206458.asm1 (Gibbons-Lab/2021_microbiome_course_data): Fatty acid synthesis
Organism: an organism or community that the file does not name
4 reactions and 6 genes.
The model file names no subsystems; reactions are grouped by the subsystem or pathway that their identifiers have in BiGG, VMH, KEGG or MetaCyc, so a group may be only a fragment of its pathway.

- Dodecanoyl-ACP (n-C12:0ACP) + 2 H+ + Malonyl-[acyl-carrier protein] + NADPH → Acyl carrier protein + CO2 + H2O + NADP+ + Cis-tetradec-7-enoyl-[acyl-carrier protein] (n-C14:1) in the cytosol. Fatty acid biosynthesis (n-C14:1), encoded by (k141_20_20 and k141_20_54 and k141_62_107) or (k141_20_20 and k141_20_54 and k141_35_57 and k141_62_107). MetaNetX MNXR99417.
- Acetyl-CoA + 23 H+ + 8 Malonyl CoA + 16 NADPH → 8 CO2 + 9 CoA + 7 H2O + 16 NADP+ + Octadecanoate (n-C18:0) in the cytosol. B-ketoacyl synthetase (octadecanoate) (EC 2.3.1.41), encoded by (k141_20_54 and k141_35_57 and k141_51_497 and k141_62_107) or (k141_20_54 and k141_23_64 and k141_35_57 and k141_51_497 and k141_62_107). MetaNetX MNXR100911.
- Acetyl-CoA + 22 H+ + 8 Malonyl CoA + 15 NADPH → 8 CO2 + 9 CoA + 7 H2O + 15 NADP+ + Octadecenoate (n-C18:1) in the cytosol. B-ketoacyl synthetase (n-C18:1), encoded by (k141_20_54 and k141_35_57 and k141_51_497 and k141_62_107) or (k141_20_54 and k141_23_64 and k141_35_57 and k141_51_497 and k141_62_107). MetaNetX MNXR100915.
- Acetyl-CoA + 19 H+ + 7 Malonyl CoA + 13 NADPH → 7 CO2 + 8 CoA + 6 H2O + Hexadecenoate (n-C16:1) + 13 NADP+ in the cytosol. B-ketoacyl synthetase (n-C16:1), encoded by (k141_20_54 and k141_35_57 and k141_51_497 and k141_62_107) or (k141_20_54 and k141_23_64 and k141_35_57 and k141_51_497 and k141_62_107). MetaNetX MNXR100923.